recon2 (opencobra/cobratoolbox): Keratan sulfate degradation
Organism: an organism or community that the file does not name
75 reactions and 11 genes.

1. alpha-fucosidase, extracellular
   H2O + keratan sulfate I => L-fucose + keratan sulfate I, degradation product 1  (extracellular space)
   Genes: HGNC:4008

2. alpha-fucosidase, lysosomal
   H2O + keratan sulfate I => L-fucose + keratan sulfate I, degradation product 1  (lysosome)
   Genes: HGNC:4006

3. glycosylasparaginase, lysosomal
   H2O + keratan sulfate I, degradation product 1 => protein-linked asparagine residue (N-glycosylation site) + keratan sulfate I, degradation product 2  (lysosome)
   Genes: HGNC:318

4. endo-beta-N-acetylglucosaminidase, lysosomal
   H2O + keratan sulfate I, degradation product 2 => aldehydo-N-acetyl-D-glucosamine + keratan sulfate I, degradation product 3  (lysosome)

5. sialidase, lysosomal
   H2O + keratan sulfate I, degradation product 3 => N-acetylneuraminate + keratan sulfate I, degradation product 4  (lysosome)
   Genes: HGNC:4122 and HGNC:4298 and HGNC:7758 and HGNC:9251

6. galactose-6-sulfate sulfatase, lysosomal
   H2O + keratan sulfate I, degradation product 4 <=> H+ + keratan sulfate I, degradation product 5 + sulfate  (lysosome)
   Genes: HGNC:4122 and HGNC:4298 and HGNC:7758 and HGNC:9251

7. beta-galactosidase, lysosomal
   2 H2O + keratan sulfate I, degradation product 5 => 2 D-galactose + keratan sulfate I, degradation product 6  (lysosome)
   Genes: (HGNC:4122 and HGNC:4298 and HGNC:7758 and HGNC:9251) or (HGNC:4298 and HGNC:9251)

8. beta-N-acetylhexosaminidase A, lysosomal
   3 H2O + keratan sulfate I, degradation product 6 => 2 aldehydo-N-acetyl-D-glucosamine + H+ + keratan sulfate I, degradation product 8 + sulfate  (lysosome)
   Genes: (HGNC:4878 and HGNC:4879) or HGNC:4878

9. beta-galactosidase, lysosomal
   H2O + keratan sulfate I, degradation product 8 => D-galactose + keratan sulfate I, degradation product 9  (lysosome)
   Genes: (HGNC:4122 and HGNC:4298 and HGNC:7758 and HGNC:9251) or (HGNC:4298 and HGNC:9251)

10. beta-N-acetylhexosaminidase A, lysosomal
   2 H2O + keratan sulfate I, degradation product 9 => aldehydo-N-acetyl-D-glucosamine + H+ + keratan sulfate I, degradation product 11 + sulfate  (lysosome)
   Genes: (HGNC:4878 and HGNC:4879) or HGNC:4878

11. beta-galactosidase, lysosomal
   H2O + keratan sulfate I, degradation product 11 => D-galactose + keratan sulfate I, degradation product 12  (lysosome)
   Genes: (HGNC:4122 and HGNC:4298 and HGNC:7758 and HGNC:9251) or (HGNC:4298 and HGNC:9251)

12. beta-N-acetylhexosaminidase A, lysosomal
   2 H2O + keratan sulfate I, degradation product 12 => aldehydo-N-acetyl-D-glucosamine + H+ + keratan sulfate I, degradation product 14 + sulfate  (lysosome)
   Genes: (HGNC:4878 and HGNC:4879) or HGNC:4878

13. beta-galactosidase, lysosomal
   H2O + keratan sulfate I, degradation product 14 => D-galactose + keratan sulfate I, degradation product 15  (lysosome)
   Genes: (HGNC:4122 and HGNC:4298 and HGNC:7758 and HGNC:9251) or (HGNC:4298 and HGNC:9251)

14. beta-N-acetylhexosaminidase A, lysosomal
   2 H2O + keratan sulfate I, degradation product 15 => aldehydo-N-acetyl-D-glucosamine + H+ + keratan sulfate I, degradation product 17 + sulfate  (lysosome)
   Genes: (HGNC:4878 and HGNC:4879) or HGNC:4878

15. beta-galactosidase, lysosomal
   H2O + keratan sulfate I, degradation product 17 => D-galactose + keratan sulfate I, degradation product 18  (lysosome)
   Genes: (HGNC:4122 and HGNC:4298 and HGNC:7758 and HGNC:9251) or (HGNC:4298 and HGNC:9251)

16. beta-N-acetylhexosaminidase A, lysosomal
   2 H2O + keratan sulfate I, degradation product 18 => aldehydo-N-acetyl-D-glucosamine + H+ + keratan sulfate I, degradation product 20 + sulfate  (lysosome)
   Genes: (HGNC:4878 and HGNC:4879) or HGNC:4878

17. beta-galactosidase, lysosomal
   H2O + keratan sulfate I, degradation product 20 => D-galactose + keratan sulfate I, degradation product 21  (lysosome)
   Genes: (HGNC:4122 and HGNC:4298 and HGNC:7758 and HGNC:9251) or (HGNC:4298 and HGNC:9251)

18. beta-N-acetylhexosaminidase A, lysosomal
   2 H2O + keratan sulfate I, degradation product 21 => aldehydo-N-acetyl-D-glucosamine + H+ + keratan sulfate I, degradation product 23 + sulfate  (lysosome)
   Genes: (HGNC:4878 and HGNC:4879) or HGNC:4878

19. beta-galactosidase, lysosomal
   H2O + keratan sulfate I, degradation product 23 => D-galactose + keratan sulfate I, degradation product 24  (lysosome)
   Genes: (HGNC:4122 and HGNC:4298 and HGNC:7758 and HGNC:9251) or (HGNC:4298 and HGNC:9251)

20. beta-N-acetylhexosaminidase A, lysosomal
   2 H2O + keratan sulfate I, degradation product 24 => aldehydo-N-acetyl-D-glucosamine + H+ + keratan sulfate I, degradation product 26 + sulfate  (lysosome)
   Genes: (HGNC:4878 and HGNC:4879) or HGNC:4878

21. beta-galactosidase, lysosomal
   H2O + keratan sulfate I, degradation product 26 => D-galactose + keratan sulfate I, degradation product 27  (lysosome)
   Genes: (HGNC:4122 and HGNC:4298 and HGNC:7758 and HGNC:9251) or (HGNC:4298 and HGNC:9251)

22. beta-N-acetylhexosaminidase A, lysosomal
   2 H2O + keratan sulfate I, degradation product 27 => aldehydo-N-acetyl-D-glucosamine + H+ + keratan sulfate I, degradation product 29 + sulfate  (lysosome)
   Genes: (HGNC:4878 and HGNC:4879) or HGNC:4878

23. beta-galactosidase, lysosomal
   H2O + keratan sulfate I, degradation product 29 => D-galactose + keratan sulfate I, degradation product 30  (lysosome)
   Genes: (HGNC:4122 and HGNC:4298 and HGNC:7758 and HGNC:9251) or (HGNC:4298 and HGNC:9251)

24. beta-N-acetylhexosaminidase A, lysosomal
   2 H2O + keratan sulfate I, degradation product 30 => aldehydo-N-acetyl-D-glucosamine + H+ + keratan sulfate I, degradation product 32 + sulfate  (lysosome)
   Genes: (HGNC:4878 and HGNC:4879) or HGNC:4878

25. beta-galactosidase, lysosomal
   H2O + keratan sulfate I, degradation product 32 => D-galactose + keratan sulfate I, degradation product 33  (lysosome)
   Genes: (HGNC:4122 and HGNC:4298 and HGNC:7758 and HGNC:9251) or (HGNC:4298 and HGNC:9251)

26. beta-N-acetylhexosaminidase A, lysosomal
   2 H2O + keratan sulfate I, degradation product 33 => aldehydo-N-acetyl-D-glucosamine + H+ + keratan sulfate I, degradation product 35 + sulfate  (lysosome)
   Genes: (HGNC:4878 and HGNC:4879) or HGNC:4878

27. beta-galactosidase, lysosomal
   H2O + keratan sulfate I, degradation product 35 => D-galactose + keratan sulfate I, degradation product 36  (lysosome)
   Genes: (HGNC:4122 and HGNC:4298 and HGNC:7758 and HGNC:9251) or (HGNC:4298 and HGNC:9251)

28. beta-N-acetylhexosaminidase A, lysosomal
   2 H2O + keratan sulfate I, degradation product 36 => aldehydo-N-acetyl-D-glucosamine + H+ + keratan sulfate I, degradation product 38 + sulfate  (lysosome)
   Genes: (HGNC:4878 and HGNC:4879) or HGNC:4878

29. beta-galactosidase, lysosomal
   H2O + keratan sulfate I, degradation product 38 => D-galactose + keratan sulfate I, degradation product 39  (lysosome)
   Genes: (HGNC:4122 and HGNC:4298 and HGNC:7758 and HGNC:9251) or (HGNC:4298 and HGNC:9251)

30. beta-N-acetylhexosaminidase, lysosomal
   H2O + keratan sulfate I, degradation product 39 => aldehydo-N-acetyl-D-glucosamine + keratan sulfate I, degradation product 40  (lysosome)
   Genes: (HGNC:4878 and HGNC:4879) or HGNC:4878 or HGNC:4879

31. beta-galactosidase, lysosomal
   H2O + keratan sulfate I, degradation product 40 => D-galactose + keratan sulfate I, degradation product 41  (lysosome)
   Genes: (HGNC:4122 and HGNC:4298 and HGNC:7758 and HGNC:9251) or (HGNC:4298 and HGNC:9251)

32. beta-N-acetylhexosaminidase, lysosomal
   H2O + keratan sulfate I, degradation product 41 => aldehydo-N-acetyl-D-glucosamine + (alpha-D-mannosyl)2-beta-D-mannosyl-N-acetylglucosamine  (lysosome)
   Genes: (HGNC:4878 and HGNC:4879) or HGNC:4878 or HGNC:4879

33. N-acetylglucosamine-6-sulfatase, lysosomal
   H2O + keratan sulfate I, degradation product 6 <=> H+ + keratan sulfate I, degradation product 7 + sulfate  (lysosome)
   Genes: HGNC:4422

34. beta-N-acetylhexosaminidase, lysosomal
   2 H2O + keratan sulfate I, degradation product 7 => 2 aldehydo-N-acetyl-D-glucosamine + keratan sulfate I, degradation product 8  (lysosome)
   Genes: (HGNC:4878 and HGNC:4879) or HGNC:4878 or HGNC:4879

35. N-acetylglucosamine-6-sulfatase, lysosomal
   H2O + keratan sulfate I, degradation product 9 <=> H+ + keratan sulfate I, degradation product 10 + sulfate  (lysosome)
   Genes: HGNC:4422

36. beta-N-acetylhexosaminidase, lysosomal
   H2O + keratan sulfate I, degradation product 10 => aldehydo-N-acetyl-D-glucosamine + keratan sulfate I, degradation product 11  (lysosome)
   Genes: (HGNC:4878 and HGNC:4879) or HGNC:4878 or HGNC:4879

37. N-acetylglucosamine-6-sulfatase, lysosomal
   H2O + keratan sulfate I, degradation product 12 <=> H+ + keratan sulfate I, degradation product 13 + sulfate  (lysosome)
   Genes: HGNC:4422

38. beta-N-acetylhexosaminidase, lysosomal
   H2O + keratan sulfate I, degradation product 13 => aldehydo-N-acetyl-D-glucosamine + keratan sulfate I, degradation product 14  (lysosome)
   Genes: (HGNC:4878 and HGNC:4879) or HGNC:4878 or HGNC:4879

39. N-acetylglucosamine-6-sulfatase, lysosomal
   H2O + keratan sulfate I, degradation product 15 <=> H+ + keratan sulfate I, degradation product 16 + sulfate  (lysosome)
   Genes: HGNC:4422

40. beta-N-acetylhexosaminidase, lysosomal
   H2O + keratan sulfate I, degradation product 16 => aldehydo-N-acetyl-D-glucosamine + keratan sulfate I, degradation product 17  (lysosome)
   Genes: (HGNC:4878 and HGNC:4879) or HGNC:4878 or HGNC:4879

41. N-acetylglucosamine-6-sulfatase, lysosomal
   H2O + keratan sulfate I, degradation product 18 <=> H+ + keratan sulfate I, degradation product 19 + sulfate  (lysosome)
   Genes: HGNC:4422

42. beta-N-acetylhexosaminidase, lysosomal
   H2O + keratan sulfate I, degradation product 19 => aldehydo-N-acetyl-D-glucosamine + keratan sulfate I, degradation product 20  (lysosome)
   Genes: (HGNC:4878 and HGNC:4879) or HGNC:4878 or HGNC:4879

43. N-acetylglucosamine-6-sulfatase, lysosomal
   H2O + keratan sulfate I, degradation product 21 <=> H+ + keratan sulfate I, degradation product 22 + sulfate  (lysosome)
   Genes: HGNC:4422

44. beta-N-acetylhexosaminidase, lysosomal
   H2O + keratan sulfate I, degradation product 22 => aldehydo-N-acetyl-D-glucosamine + keratan sulfate I, degradation product 23  (lysosome)
   Genes: (HGNC:4878 and HGNC:4879) or HGNC:4878 or HGNC:4879

45. N-acetylglucosamine-6-sulfatase, lysosomal
   H2O + keratan sulfate I, degradation product 24 <=> H+ + keratan sulfate I, degradation product 25 + sulfate  (lysosome)
   Genes: HGNC:4422

46. beta-N-acetylhexosaminidase, lysosomal
   H2O + keratan sulfate I, degradation product 25 => aldehydo-N-acetyl-D-glucosamine + keratan sulfate I, degradation product 26  (lysosome)
   Genes: (HGNC:4878 and HGNC:4879) or HGNC:4878 or HGNC:4879

47. N-acetylglucosamine-6-sulfatase, lysosomal
   H2O + keratan sulfate I, degradation product 27 <=> H+ + keratan sulfate I, degradation product 28 + sulfate  (lysosome)
   Genes: HGNC:4422

48. beta-N-acetylhexosaminidase, lysosomal
   H2O + keratan sulfate I, degradation product 28 => aldehydo-N-acetyl-D-glucosamine + keratan sulfate I, degradation product 29  (lysosome)
   Genes: (HGNC:4878 and HGNC:4879) or HGNC:4878 or HGNC:4879

49. N-acetylglucosamine-6-sulfatase, lysosomal
   H2O + keratan sulfate I, degradation product 30 <=> H+ + keratan sulfate I, degradation product 31 + sulfate  (lysosome)
   Genes: HGNC:4422

50. beta-N-acetylhexosaminidase, lysosomal
   H2O + keratan sulfate I, degradation product 31 => aldehydo-N-acetyl-D-glucosamine + keratan sulfate I, degradation product 32  (lysosome)
   Genes: (HGNC:4878 and HGNC:4879) or HGNC:4878 or HGNC:4879

51. N-acetylglucosamine-6-sulfatase, lysosomal
   H2O + keratan sulfate I, degradation product 33 <=> H+ + keratan sulfate I, degradation product 34 + sulfate  (lysosome)
   Genes: HGNC:4422

52. beta-N-acetylhexosaminidase, lysosomal
   H2O + keratan sulfate I, degradation product 34 => aldehydo-N-acetyl-D-glucosamine + keratan sulfate I, degradation product 35  (lysosome)
   Genes: (HGNC:4878 and HGNC:4879) or HGNC:4878 or HGNC:4879

53. N-acetylglucosamine-6-sulfatase, lysosomal
   H2O + keratan sulfate I, degradation product 36 <=> H+ + keratan sulfate I, degradation product 37 + sulfate  (lysosome)
   Genes: HGNC:4422

54. beta-N-acetylhexosaminidase, lysosomal
   H2O + keratan sulfate I, degradation product 37 => aldehydo-N-acetyl-D-glucosamine + keratan sulfate I, degradation product 38  (lysosome)
   Genes: (HGNC:4878 and HGNC:4879) or HGNC:4878 or HGNC:4879

55. galactose-6-sulfate sulfatase, lysosomal
   H2O + keratan sulfate II (core 2-linked), degradation product 1 <=> H+ + keratan sulfate II (core 2-linked), degradation product 2 + sulfate  (lysosome)
   Genes: HGNC:4122 and HGNC:4298 and HGNC:7758 and HGNC:9251

56. beta-galactosidase, lysosomal
   2 H2O + keratan sulfate II (core 2-linked), degradation product 2 => 2 D-galactose + keratan sulfate II (core 2-linked), degradation product 3  (lysosome)
   Genes: (HGNC:4122 and HGNC:4298 and HGNC:7758 and HGNC:9251) or (HGNC:4298 and HGNC:9251)

57. beta-N-acetylhexosaminidase A, lysosomal
   2 H2O + keratan sulfate II (core 2-linked), degradation product 3 => aldehydo-N-acetyl-D-glucosamine + H+ + keratan sulfate II (core 2-linked), degradation product 5 + sulfate  (lysosome)
   Genes: (HGNC:4878 and HGNC:4879) or HGNC:4878

58. beta-galactosidase, lysosomal
   H2O + keratan sulfate II (core 2-linked), degradation product 5 => D-galactose + keratan sulfate II (core 2-linked), degradation product 6  (lysosome)
   Genes: (HGNC:4122 and HGNC:4298 and HGNC:7758 and HGNC:9251) or (HGNC:4298 and HGNC:9251)

59. beta-N-acetylhexosaminidase A, lysosomal
   2 H2O + keratan sulfate II (core 2-linked), degradation product 6 => aldehydo-N-acetyl-D-glucosamine + H+ + keratan sulfate II (core 2-linked), degradation product 8 + sulfate  (lysosome)
   Genes: (HGNC:4878 and HGNC:4879) or HGNC:4878

60. beta-galactosidase, lysosomal
   H2O + keratan sulfate II (core 2-linked), degradation product 8 => D-galactose + keratan sulfate II (core 2-linked), degradation product 9  (lysosome)
   Genes: (HGNC:4122 and HGNC:4298 and HGNC:7758 and HGNC:9251) or (HGNC:4298 and HGNC:9251)

61. beta-N-acetylhexosaminidase, lysosomal
   H2O + keratan sulfate II (core 2-linked), degradation product 9 => aldehydo-N-acetyl-D-glucosamine + F1alpha  (lysosome)
   Genes: (HGNC:4878 and HGNC:4879) or HGNC:4878 or HGNC:4879

62. beta-galactosidase, lysosomal
   F1alpha + H2O => Core 6 + D-galactose  (lysosome)
   Genes: (HGNC:4122 and HGNC:4298 and HGNC:7758 and HGNC:9251) or (HGNC:4298 and HGNC:9251)

63. N-acetylglucosaminidase, lysosomal
   Core 6 + H2O => Tn antigen + aldehydo-N-acetyl-D-glucosamine  (lysosome)

64. N-acetylgalactosaminidase, alpha-
   0.2 Tn antigen + H+ + UDP(3-) => protein-linked serine or threonine residue (O-glycosylation site) + UDP-N-acetyl-D-galactosamine(2-)  (lysosome)
   Genes: HGNC:7631

65. N-acetylglucosamine-6-sulfatase, lysosomal
   H2O + keratan sulfate II (core 2-linked), degradation product 3 <=> H+ + keratan sulfate II (core 2-linked), degradation product 4 + sulfate  (lysosome)
   Genes: HGNC:4422

66. beta-N-acetylhexosaminidase, lysosomal
   H2O + keratan sulfate II (core 2-linked), degradation product 4 => aldehydo-N-acetyl-D-glucosamine + keratan sulfate II (core 2-linked), degradation product 5  (lysosome)
   Genes: (HGNC:4878 and HGNC:4879) or HGNC:4878 or HGNC:4879

67. N-acetylglucosamine-6-sulfatase, lysosomal
   H2O + keratan sulfate II (core 2-linked), degradation product 6 <=> H+ + keratan sulfate II (core 2-linked), degradation product 7 + sulfate  (lysosome)
   Genes: HGNC:4422

68. beta-N-acetylhexosaminidase, lysosomal
   H2O + keratan sulfate II (core 2-linked), degradation product 7 => aldehydo-N-acetyl-D-glucosamine + keratan sulfate II (core 2-linked), degradation product 8  (lysosome)
   Genes: (HGNC:4878 and HGNC:4879) or HGNC:4878 or HGNC:4879

69. galactose-6-sulfate sulfatase, lysosomal
   H2O + keratan sulfate II (core 4-linked), degradation product 1 <=> H+ + keratan sulfate II (core 4-linked), degradation product 2 + sulfate  (lysosome)
   Genes: HGNC:4122 and HGNC:4298 and HGNC:7758 and HGNC:9251

70. beta-galactosidase, lysosomal
   2 H2O + keratan sulfate II (core 4-linked), degradation product 2 => 2 D-galactose + keratan sulfate II (core 4-linked), degradation product 3  (lysosome)
   Genes: (HGNC:4122 and HGNC:4298 and HGNC:7758 and HGNC:9251) or (HGNC:4298 and HGNC:9251)

71. beta-N-acetylhexosaminidase A, lysosomal
   3 H2O + keratan sulfate II (core 4-linked), degradation product 3 => 2 aldehydo-N-acetyl-D-glucosamine + H+ + keratan sulfate II (core 2-linked), degradation product 5 + sulfate  (lysosome)
   Genes: (HGNC:4878 and HGNC:4879) or HGNC:4878

72. N-acetylglucosamine-6-sulfatase, lysosomal
   H2O + keratan sulfate II (core 4-linked), degradation product 3 <=> H+ + keratan sulfate II (core 4-linked), degradation product 4 + sulfate  (lysosome)
   Genes: HGNC:4422

73. beta-N-acetylhexosaminidase, lysosomal
   2 H2O + keratan sulfate II (core 4-linked), degradation product 4 => 2 aldehydo-N-acetyl-D-glucosamine + keratan sulfate II (core 2-linked), degradation product 5  (lysosome)
   Genes: (HGNC:4878 and HGNC:4879) or HGNC:4878 or HGNC:4879

74. sialidase, lysosomal
   H2O + keratan sulfate II (core 2-linked) => N-acetylneuraminate + keratan sulfate II (core 2-linked), degradation product 1  (lysosome)
   Genes: HGNC:4122 and HGNC:4298 and HGNC:7758 and HGNC:9251

75. sialidase, lysosomal
   H2O + keratan sulfate II (core 4-linked) => N-acetylneuraminate + keratan sulfate II (core 4-linked), degradation product 1  (lysosome)
   Genes: HGNC:4122 and HGNC:4298 and HGNC:7758 and HGNC:9251